One subsystem of . (ModelSEED/MicrobiomeNotebooks), a genome-scale metabolic model of Phocaeicola coprocola DSM 17136: 104 reactions and 90 genes.
The model file names no subsystems; reactions are grouped by the subsystem or pathway that their identifiers have in BiGG, VMH, KEGG or MetaCyc, so a group may be only a fragment of its pathway.

- H+ [extracellular] + Adenosine [extracellular] <-> H+ [cytosol] + Adenosine [cytosol]. ADNt2r, encoded by LBKKEJ_12955.
- H2O [cytosol] + ATP [cytosol] + Pb [cytosol] -> ADP [cytosol] + Phosphate [cytosol] + H+ [cytosol] + Pb [extracellular]. Lead (Pb+2) ABC transporter, encoded by LBKKEJ_16760.
- H2O [cytosol] + ATP [cytosol] + L-alanylglycine [extracellular] -> ADP [cytosol] + Phosphate [cytosol] + H+ [cytosol] + L-alanylglycine [cytosol]. oligopeptide-transporting ATPase (EC 3.6.3.23, 3.A.1.5.-), encoded by LBKKEJ_01280.
- H2O [cytosol] + ATP [cytosol] + ala-L-Thr-L [extracellular] -> ADP [cytosol] + Phosphate [cytosol] + H+ [cytosol] + ala-L-Thr-L [cytosol]. Dipeptide transport via ABC system (ala-thr) (EC 3.A.1.5.-), encoded by LBKKEJ_01280.
- PPi [cytosol] + H+ [cytosol] -> PPi [extracellular] + H+ [extracellular]. phosphate ABC transporter permease protein, encoded by LBKKEJ_02305.
- H2O [cytosol] + ATP [cytosol] + ala-L-glu-L [extracellular] -> ADP [cytosol] + Phosphate [cytosol] + H+ [cytosol] + ala-L-glu-L [cytosol]. Dipeptide transport via ABC system (ala-glu) (EC 3.A.1.5.-), encoded by LBKKEJ_01280.
- H2O [cytosol] + ATP [cytosol] + Cd2+ [cytosol] -> ADP [cytosol] + Phosphate [cytosol] + H+ [cytosol] + Cd2+ [extracellular]. Cadmium-translocating P-type ATPase (EC 3.6.3.3, 3.6.3.46, 3.A.3.-.-), encoded by LBKKEJ_16760.
- H+ [extracellular] + K+ [extracellular] + Cd2+ [cytosol] <-> H+ [cytosol] + K+ [cytosol] + Cd2+ [extracellular]. cadminum transport out via antiport, encoded by LBKKEJ_11905.
- H+ [extracellular] + Inosine [extracellular] <-> H+ [cytosol] + Inosine [cytosol]. INSt2r, encoded by LBKKEJ_12955.
- H+ [extracellular] + Cytidine [extracellular] <-> H+ [cytosol] + Cytidine [cytosol]. Transport of cytidine, extracellular, encoded by LBKKEJ_12955.
- H+ [extracellular] + Thymidine [extracellular] <-> H+ [cytosol] + Thymidine [cytosol]. Transport of thymidine, extracellular, encoded by LBKKEJ_12955.
- H+ [extracellular] + chromate [cytosol] <-> H+ [cytosol] + chromate [extracellular]. chromate transport out via proton antiport (EC 2.A.51.-.-), encoded by LBKKEJ_18015 or LBKKEJ_18020.
- H2O [cytosol] + ATP [cytosol] + Cys-Gly [extracellular] -> ADP [cytosol] + Phosphate [cytosol] + H+ [cytosol] + Cys-Gly [cytosol]. oligopeptide-transporting ATPase (EC 3.6.3.23, 3.A.1.5.-), encoded by LBKKEJ_01280.
- NH3 [extracellular] <-> NH3 [cytosol]. Ammonia transport via diffusion, encoded by LBKKEJ_15625.
- H+ [extracellular] + K+ [extracellular] <-> H+ [cytosol] + K+ [cytosol]. potassium irreversible transport via proton symporter (EC 2.A.37.-.-), encoded by LBKKEJ_09115 or LBKKEJ_12495 or LBKKEJ_02815.
- H2O [cytosol] + ATP [cytosol] + Gly-Met [extracellular] -> ADP [cytosol] + Phosphate [cytosol] + H+ [cytosol] + Gly-Met [cytosol]. oligopeptide-transporting ATPase (EC 3.6.3.23, 3.A.1.5.-), encoded by LBKKEJ_01280.
- H2O [cytosol] + ATP [cytosol] + Phosphate [extracellular] -> ADP [cytosol] + 2 Phosphate [cytosol] + H+ [cytosol]. phosphate-transporting ATPase (EC 3.6.3.27, 3.A.1.7.-, 7.3.2.1), encoded by (LBKKEJ_15165 and LBKKEJ_15155 and LBKKEJ_15160 and LBKKEJ_15170) or LBKKEJ_01545 or LBKKEJ_01555 or LBKKEJ_02180 or LBKKEJ_02185 or LBKKEJ_02530 or LBKKEJ_08080 or LBKKEJ_08335 or LBKKEJ_08345 or LBKKEJ_12980 or LBKKEJ_15510 or LBKKEJ_15895 or LBKKEJ_18025.
- H+ [extracellular] + Deoxyadenosine [extracellular] <-> H+ [cytosol] + Deoxyadenosine [cytosol]. Transport of deoxyadenosine, extracellular, encoded by LBKKEJ_12955 or LBKKEJ_12955.
- H+ [extracellular] + Uridine [extracellular] <-> H+ [cytosol] + Uridine [cytosol]. Uridine permease, encoded by LBKKEJ_12955.
- H2O [cytosol] + ATP [cytosol] + ala-L-asp-L [extracellular] -> ADP [cytosol] + Phosphate [cytosol] + H+ [cytosol] + ala-L-asp-L [cytosol]. oligopeptide-transporting ATPase (EC 3.6.3.23, 3.A.1.5.-), encoded by LBKKEJ_01280.
- H+ [extracellular] + Deoxycytidine [extracellular] <-> H+ [cytosol] + Deoxycytidine [cytosol]. Transport of deoxycytidine, extracellular, encoded by LBKKEJ_12955.
- Phosphoenolpyruvate [cytosol] + Dulcose [extracellular] <-> Pyruvate [cytosol] + Galactitol 1-phosphate [cytosol]. Galactitol transport via PEP:Pyr PTS, encoded by LBKKEJ_02765.
- Pyruvate [extracellular] + H+ [extracellular] <-> Pyruvate [cytosol] + H+ [cytosol]. pyruvate reversible transport via proton symport, no gene assigned.
- H2O [cytosol] + ATP [cytosol] + Gly-Phe [extracellular] -> ADP [cytosol] + Phosphate [cytosol] + H+ [cytosol] + Gly-Phe [cytosol]. Gly-Phe ABC transporters (EC 3.A.1.5.-), encoded by LBKKEJ_01280.
- H2O [cytosol] + ATP [cytosol] + Spermidine [extracellular] -> ADP [cytosol] + Phosphate [cytosol] + H+ [cytosol] + Spermidine [cytosol]. spermidine transport via ABC system (EC 3.6.3.31), encoded by LBKKEJ_08565 and LBKKEJ_08570 and LBKKEJ_08580 and LBKKEJ_08575 and LBKKEJ_08565.
- H+ [extracellular] + Xylose [extracellular] <-> H+ [cytosol] + Xylose [cytosol]. D-xylose transport in via proton symport, encoded by LBKKEJ_01900 or LBKKEJ_10890.
- L-Alanine [extracellular] + H+ [extracellular] <-> L-Alanine [cytosol] + H+ [cytosol]. L-alanine transport in via proton symport, encoded by LBKKEJ_09285.
- L-Alanine [extracellular] + Na+ [extracellular] <-> L-Alanine [cytosol] + Na+ [cytosol]. Alanine-Sodium symporter, encoded by LBKKEJ_09285.
- H2O [cytosol] + ATP [cytosol] + Gly-Cys [extracellular] -> ADP [cytosol] + Phosphate [cytosol] + H+ [cytosol] + Gly-Cys [cytosol]. Gly-Cys ABC transporters (EC 3.A.1.5.-), encoded by LBKKEJ_01280.
- H2O [cytosol] + ATP [cytosol] + Putrescine [extracellular] -> ADP [cytosol] + Phosphate [cytosol] + H+ [cytosol] + Putrescine [cytosol]. putrescine transport via ABC system (EC 3.6.3.31), encoded by LBKKEJ_08565 and LBKKEJ_08570 and LBKKEJ_08580 and LBKKEJ_08575 and LBKKEJ_08565.
- H+ [extracellular] + Glucuronate [extracellular] <-> H+ [cytosol] + Glucuronate [cytosol]. D-glucuronate transport via proton symport, reversible (EC 2.A.1.14.-), encoded by LBKKEJ_02775.
- H+ [extracellular] + XAN [extracellular] <-> H+ [cytosol] + XAN [cytosol]. Xanthine ion-coupled transport (EC 2.A.40.-.-), encoded by LBKKEJ_06315.
- NADH [cytosol] + 4.5 H+ [cytosol] + Ubiquinone-8 [cytosol] -> NAD [cytosol] + 3.5 H+ [extracellular] + Ubiquinol-8 [cytosol]. NADH dehydrogenase (ubiquinone-8 & 3.5 protons) (EC 1.6.5.3), encoded by LBKKEJ_02850 and LBKKEJ_02855 and LBKKEJ_02870 and LBKKEJ_02865 and LBKKEJ_02840 and LBKKEJ_02860 and LBKKEJ_02845 and LBKKEJ_02885 and LBKKEJ_02875 and LBKKEJ_02880 and LBKKEJ_02850.
- H2O [cytosol] + ATP [cytosol] + Gly-Gln [extracellular] -> ADP [cytosol] + Phosphate [cytosol] + H+ [cytosol] + Gly-Gln [cytosol]. oligopeptide-transporting ATPase (EC 3.6.3.23, 3.A.1.5.-), encoded by LBKKEJ_01280.
- H+ [extracellular] + D-Galacturonate [extracellular] <-> H+ [cytosol] + D-Galacturonate [cytosol]. D-galacturonate transport via proton symport, reversible (EC 2.A.1.14.-), encoded by LBKKEJ_02775.
- H+ [extracellular] + D-Alanine [extracellular] <-> H+ [cytosol] + D-Alanine [cytosol]. D-alanine transport via proton symport (EC 2.A.3.1.-), encoded by LBKKEJ_09285.
- H+ [extracellular] + Galactose [extracellular] <-> H+ [cytosol] + Galactose [cytosol]. D-galactose transport in via proton symport, encoded by LBKKEJ_12235.
- Phosphate [cytosol] + H+ [cytosol] -> Phosphate [extracellular] + H+ [extracellular]. Inorganic phosphate transporter (EC 2.A.20.-.-), encoded by LBKKEJ_02305.
- H2O [cytosol] + ATP [cytosol] + Gly-Tyr [extracellular] -> ADP [cytosol] + Phosphate [cytosol] + H+ [cytosol] + Gly-Tyr [cytosol]. Gly-Try ABC transporters (EC 3.A.1.5.-), encoded by LBKKEJ_01280.
- H+ [cytosol] + Na+ [extracellular] <-> H+ [extracellular] + Na+ [cytosol]. Proton sodium antiport, encoded by LBKKEJ_00835 or LBKKEJ_01830 or LBKKEJ_18040 or LBKKEJ_01830 or LBKKEJ_10580.
- H2O [cytosol] + ATP [cytosol] + Phosphonate [extracellular] -> ADP [cytosol] + Phosphate [cytosol] + H+ [cytosol] + Phosphonate [cytosol]. phosphonate-transporting ATPase (EC 3.6.3.28, 7.3.2.2), encoded by LBKKEJ_03190 or LBKKEJ_10980.
- Mn2+ [extracellular] + H+ [extracellular] -> Mn2+ [cytosol] + H+ [cytosol]. manganese transport in via proton symport (EC 2.A.55.-.-), encoded by LBKKEJ_09015.
- H+ [extracellular] + Guanosine [extracellular] <-> H+ [cytosol] + Guanosine [cytosol]. Guanosine ion-coupled transport, encoded by LBKKEJ_12955.
- H2O [cytosol] + ATP [cytosol] + Ala-Leu [extracellular] -> ADP [cytosol] + Phosphate [cytosol] + H+ [cytosol] + Ala-Leu [cytosol]. oligopeptide-transporting ATPase (EC 3.6.3.23, 3.A.1.5.-), encoded by LBKKEJ_01280.
- H2O [cytosol] + ATP [cytosol] + gly-asp-L [extracellular] -> ADP [cytosol] + Phosphate [cytosol] + H+ [cytosol] + gly-asp-L [cytosol]. oligopeptide-transporting ATPase (EC 3.6.3.23), encoded by LBKKEJ_01280.
- Phosphate [extracellular] + 3 Na+ [extracellular] -> Phosphate [cytosol] + 3 Na+ [cytosol]. phosphate transport in/out via three Na+ symporter (EC 2.A.58.-.-), encoded by LBKKEJ_03860.
- H2O [cytosol] + ATP [cytosol] + gly-pro-L [extracellular] -> ADP [cytosol] + Phosphate [cytosol] + H+ [cytosol] + gly-pro-L [cytosol]. Dipeptide transport via ABC system (gly-pro-L) (EC 3.A.1.5.-), encoded by LBKKEJ_01280.
- Mg [cytosol] <-> Mg [extracellular]. magnesium transport in/out via permease (no H+) (EC 1.A.35.-.-), encoded by LBKKEJ_02220 or LBKKEJ_00115.
- H+ [extracellular] + L-Fucose [extracellular] <-> H+ [cytosol] + L-Fucose [cytosol]. L-fucose transport via proton symport, encoded by LBKKEJ_14830.
- Sulfate [extracellular] + H+ [extracellular] <-> Sulfate [cytosol] + H+ [cytosol]. sulfate transport in via proton symport (EC 2.A.53.-.-), encoded by LBKKEJ_04740.
- 4 Sulfate [cytosol] + 20 H+ [extracellular] + 7 Cytochrome c2+ [cytosol] -> 10 H2O [cytosol] + Tetrathionate [cytosol] + 7 Cytochrome c3+ [cytosol]. Tetrathionate oxidase, cytochrome-c reducing, no gene assigned.
- H+ [extracellular] + Tetrathionate [extracellular] <-> H+ [cytosol] + Tetrathionate [cytosol]. Tetrathionate transport in via proton symport, no gene assigned.
- Tetrathionate [cytosol] + methymenaquinol 7 [extracellular] -> 2 H2S2O3 [cytosol] + methylmenaquinone 7 [extracellular]. Tetrathionate Reductase, no gene assigned.
- H2S2O3 [cytosol] <-> H2S2O3 [extracellular]. thiosulfate transport via diffusion (extracellular to periplasm), no gene assigned.
- methylmenaquinone 7 [extracellular] + Succinate [cytosol] -> methymenaquinol 7 [extracellular] + Fumarate [cytosol]. succinate dehydrogenase (methylmenaquinol 7: 0proton) (EC 1.3.99.1), no gene assigned.
- H2O [cytosol] + ATP [cytosol] + Gly-Leu [extracellular] -> ADP [cytosol] + Phosphate [cytosol] + H+ [cytosol] + Gly-Leu [cytosol]. Gly-Leu ABC transporters (EC 3.A.1.5.-), encoded by LBKKEJ_01280.
- H2O [cytosol] + ATP [cytosol] + Vitamin B12 [extracellular] -> ADP [cytosol] + Phosphate [cytosol] + H+ [cytosol] + Vitamin B12 [cytosol]. Vitamin ABC transport, encoded by (LBKKEJ_15900 or LBKKEJ_18030) and (LBKKEJ_15895 or LBKKEJ_18025) and (LBKKEJ_15905 or LBKKEJ_18035).
- H2O [cytosol] + ATP [cytosol] + gly-glu-L [extracellular] -> ADP [cytosol] + Phosphate [cytosol] + H+ [cytosol] + gly-glu-L [cytosol]. Dipeptide transport via ABC system (gly-glu), encoded by LBKKEJ_01280.
- H2O [cytosol] + ATP [cytosol] + Ala-Gln [extracellular] -> ADP [cytosol] + Phosphate [cytosol] + H+ [cytosol] + Ala-Gln [cytosol]. oligopeptide-transporting ATPase (EC 3.6.3.23, 3.A.1.5.-), encoded by LBKKEJ_01280.
- H2O [cytosol] + ATP [cytosol] + met-L-ala-L [extracellular] -> ADP [cytosol] + Phosphate [cytosol] + H+ [cytosol] + met-L-ala-L [cytosol]. Dipeptide transport via ABC system (met-ala) (EC 3.A.1.5.-), encoded by LBKKEJ_01280.
- H2O [cytosol] + ATP [cytosol] + gly-asn-L [extracellular] -> ADP [cytosol] + Phosphate [cytosol] + H+ [cytosol] + gly-asn-L [cytosol]. Dipeptide transport via ABC system (gly-asn) (EC 3.A.1.5.-), encoded by LBKKEJ_01280.
- K+ [cytosol] -> K+ [extracellular]. Potassium uptake (EC 1.A.1.-.-), encoded by LBKKEJ_10010.
- H2O [cytosol] + ATP [cytosol] + Ala-His [extracellular] -> ADP [cytosol] + Phosphate [cytosol] + H+ [cytosol] + Ala-His [cytosol]. oligopeptide-transporting ATPase (EC 3.6.3.23, 3.A.1.5.-), encoded by LBKKEJ_01280.
- H+ [extracellular] + L-Rhamnose [extracellular] <-> H+ [cytosol] + L-Rhamnose [cytosol]. L-rhamnose transport via proton symport, encoded by LBKKEJ_02685.
- L-Lysine [cytosol] + H+ [extracellular] -> L-Lysine [extracellular] + H+ [cytosol]. L-lysine transport out via proton antiport reversible, encoded by LBKKEJ_18000 or LBKKEJ_03355 or LBKKEJ_03360 or LBKKEJ_09330.
- H+ [extracellular] + Adenine [extracellular] <-> H+ [cytosol] + Adenine [cytosol]. adenine transport in via proton symport, encoded by LBKKEJ_12955.
- H2O [cytosol] + ATP [cytosol] + Calomide [extracellular] -> ADP [cytosol] + Phosphate [cytosol] + H+ [cytosol] + Calomide [cytosol]. Adenosylcobalamin transport via ABC system (periplasm) (EC 3.6.3.33), encoded by (LBKKEJ_15900 or LBKKEJ_18030) and (LBKKEJ_15895 or LBKKEJ_18025) and (LBKKEJ_15905 or LBKKEJ_18035).
- H+ [extracellular] + Deoxyuridine [extracellular] <-> H+ [cytosol] + Deoxyuridine [cytosol]. deoxyuridine transport in via proton symport (periplasm), encoded by LBKKEJ_12955.
- H2O [cytosol] + ATP [cytosol] + K+ [extracellular] -> ADP [cytosol] + Phosphate [cytosol] + H+ [cytosol] + K+ [cytosol]. K(+)-importing ATPase (EC 3.6.3.10, 3.6.3.12, 7.2.2.d), encoded by LBKKEJ_09095 and LBKKEJ_09100 and LBKKEJ_09105.
- H2O [cytosol] + ATP [cytosol] + Cbl [extracellular] -> ADP [cytosol] + Phosphate [cytosol] + H+ [cytosol] + Cbl [cytosol]. Cob(1)alamin transport via ABC system (periplasm) (EC 3.6.3.33), encoded by (LBKKEJ_15900 or LBKKEJ_18030) and (LBKKEJ_15895 or LBKKEJ_18025) and (LBKKEJ_15905 or LBKKEJ_18035) and LBKKEJ_15910.
- H+ [extracellular] + Deoxyinosine [extracellular] <-> H+ [cytosol] + Deoxyinosine [cytosol]. deoxyinosine transport in via proton symport (periplasm), encoded by LBKKEJ_12955.
- H+ [extracellular] + Deoxyguanosine [extracellular] <-> H+ [cytosol] + Deoxyguanosine [cytosol]. deoxyguanosine transport in via proton symport (periplasm), encoded by LBKKEJ_12955.
- 2 H+ [cytosol] + H2 [cytosol] + Ubiquinone-8 [cytosol] -> 2 H+ [extracellular] + Ubiquinol-8 [cytosol]. hydrogenase (ubiquinone-8: 2 protons) (periplasm) (EC 1.18.99.1), encoded by LBKKEJ_15490.
- H+ [extracellular] + Nitrate [cytosol] + Ubiquinol-8 [cytosol] -> H2O [cytosol] + Nitrite [cytosol] + Ubiquinone-8 [cytosol]. Nitrate reductase (Ubiquinol-8) (periplasm) (EC 1.7.99.4), encoded by LBKKEJ_15735.
- Co2+ [cytosol] <-> Co2+ [extracellular]. cobalt (Co+2) transport via diffusion (extracellular to periplasm), encoded by LBKKEJ_00115.
- Cl- [extracellular] <-> Cl- [cytosol]. chloride (Cl-1) transport via diffusion (extracellular to periplasm), encoded by LBKKEJ_09830 or LBKKEJ_16790.
- H2O [cytosol] + ATP [cytosol] + Hg2+ [cytosol] -> ADP [cytosol] + Phosphate [cytosol] + H+ [cytosol] + Hg2+ [extracellular]. Mercury (Hg+2) ABC transporter (periplasm), encoded by LBKKEJ_16760.
- 2 H+ [cytosol] + 3 Na+ [cytosol] + 2 Reducedferredoxin [cytosol] + Methanophenazine [cytosol] <-> 2 H+ [extracellular] + 3 Na+ [extracellular] + 2 Oxidizedferredoxin [cytosol] + Dihydromethanophenazine [cytosol]. rxa45615_c, encoded by LBKKEJ_16805 or LBKKEJ_16810 or LBKKEJ_16820 or LBKKEJ_16800 or LBKKEJ_16825 or LBKKEJ_16815.
- H2O [extracellular] <-> H2O [cytosol]. H2Ot5, no gene assigned.
- Acetate [extracellular] + H+ [extracellular] <-> Acetate [cytosol] + H+ [cytosol]. acetate reversible transport via proton symport (EC 2.A.1.13.-), no gene assigned.
- H2O [cytosol] + ATP [cytosol] + fe3 [extracellular] -> ADP [cytosol] + Phosphate [cytosol] + H+ [cytosol] + fe3 [cytosol]. ATP phosphohydrolase (ferric-ion-transporting) (EC 3.6.3.30, 7.2.2.e), no gene assigned.
- O2 [extracellular] -> O2 [cytosol]. O2 transport via diffusion, no gene assigned.
- Methanol [extracellular] <-> Methanol [cytosol]. Methanol diffusion, no gene assigned.
- CO2 [extracellular] <-> CO2 [cytosol]. CO2 transporter via diffusion, no gene assigned.
- Ethanol [cytosol] <-> Ethanol [extracellular]. ethanol transport via diffusion (extracellular to periplasm), no gene assigned.
- n-Butanol [cytosol] <-> n-Butanol [extracellular]. TrnRxn_cpd03662, no gene assigned.
- Acetaldehyde [cytosol] <-> Acetaldehyde [extracellular]. acetaldehyde transport via diffusion (extracellular to periplasm), no gene assigned.
- H2 [cytosol] <-> H2 [extracellular]. hydrogen transport via diffusion (extracellular to periplasm), no gene assigned.
- H+ [extracellular] + D-Lactate [extracellular] <-> H+ [cytosol] + D-Lactate [cytosol]. D-lactate transport via proton symport (periplasm), no gene assigned.
- (R)-1,2-Propanediol [cytosol] <-> (R)-1,2-Propanediol [extracellular]. (R)-Propane-1,2-diol transport via diffusion (extracellular to periplasm), no gene assigned.
- H2S [cytosol] <-> H2S [extracellular]. h2s transport (periplasm), no gene assigned.
- Sulfite [cytosol] <-> Sulfite [extracellular]. sulfite transport via diffusion (extracellular to periplasm), no gene assigned.
- H+ [extracellular] + Melibiose [extracellular] -> H+ [cytosol] + Melibiose [cytosol]. melibiose transport in via symport, no gene assigned.
- H2O [cytosol] + ATP [cytosol] + Cu2+ [extracellular] -> ADP [cytosol] + Phosphate [cytosol] + Cu2+ [cytosol] + H+ [cytosol]. Copper transport via ABC system, encoded by LBKKEJ_16760.
- H2O [cytosol] + ATP [cytosol] + Cu2+ [cytosol] -> ADP [cytosol] + Phosphate [cytosol] + Cu2+ [extracellular] + H+ [cytosol]. Copper-transporting ATPase (EC 3.6.3.-, 3.6.3.4, 3.A.3.-.-), encoded by LBKKEJ_16760.
- H2O [cytosol] + ATP [cytosol] + Fe2+ [extracellular] -> ADP [cytosol] + Phosphate [cytosol] + H+ [cytosol] + Fe2+ [cytosol]. iron (II) transport via ABC system, encoded by LBKKEJ_15725.
- Fe2+ [cytosol] <-> Fe2+ [extracellular]. iron (II) transport via diffusion (extracellular to periplasm), encoded by LBKKEJ_15725 or LBKKEJ_15725.
- H2O [cytosol] + ATP [cytosol] + Zn2+ [extracellular] -> ADP [cytosol] + Phosphate [cytosol] + Zn2+ [cytosol] + H+ [cytosol]. zinc transport via ABC system (EC 3.A.1.15.-, 7.2.2.s), encoded by LBKKEJ_04555 and LBKKEJ_04560 and LBKKEJ_00695.
- Zn2+ [cytosol] + H+ [extracellular] + K+ [extracellular] <-> Zn2+ [extracellular] + H+ [cytosol] + K+ [cytosol]. ZN2t4, encoded by LBKKEJ_11905.
- 0.5 O2 [cytosol] + 4 H+ [cytosol] + cytochrome-bd-red [cytosol] -> H2O [cytosol] + 2 H+ [extracellular] + cytochrome-bd-ox [cytosol]. cytochrome-bd oxidase (2 protons translocated), encoded by LBKKEJ_15490 and LBKKEJ_15485.
- Ubiquinol-8 [cytosol] + cytochrome-bd-ox [cytosol] -> 2 H+ [extracellular] + Ubiquinone-8 [cytosol] + cytochrome-bd-red [cytosol]. cytochrome-bd reductase (ubiquinol: 2 protons), encoded by LBKKEJ_15490 and LBKKEJ_15485.
- Menaquinol 8 [cytosol] + cytochrome-bd-ox [cytosol] -> 2 H+ [extracellular] + Menaquinone 8 [cytosol] + cytochrome-bd-red [cytosol]. cytochrome-bd reductase (menaquinol: 2 protons), encoded by LBKKEJ_15490 and LBKKEJ_15485.
- Formate [cytosol] + Oxalate [extracellular] <-> Formate [extracellular] + Oxalate [cytosol]. TRANS-RXN-213.ce, encoded by LBKKEJ_07400.
- Formate [extracellular] + H+ [extracellular] <-> Formate [cytosol] + H+ [cytosol]. formate transport in via proton symport, no gene assigned.

Genes: LBKKEJ_12955, LBKKEJ_16760, LBKKEJ_01280, LBKKEJ_02305, LBKKEJ_18015, LBKKEJ_18020, LBKKEJ_15625, LBKKEJ_15725, LBKKEJ_09115, LBKKEJ_12495, LBKKEJ_02815, LBKKEJ_15165, LBKKEJ_15155, LBKKEJ_15160, LBKKEJ_15170, LBKKEJ_01545, LBKKEJ_01555, LBKKEJ_02180, LBKKEJ_02185, LBKKEJ_02530, LBKKEJ_08080, LBKKEJ_08335, LBKKEJ_08345, LBKKEJ_12980, LBKKEJ_15510, LBKKEJ_15895, LBKKEJ_18025, LBKKEJ_04555, LBKKEJ_04560, LBKKEJ_00695, LBKKEJ_02765, LBKKEJ_08565, LBKKEJ_08570, LBKKEJ_08580, LBKKEJ_08575, LBKKEJ_01900, LBKKEJ_10890, LBKKEJ_09285, LBKKEJ_02775, LBKKEJ_06315, LBKKEJ_02850, LBKKEJ_02855, LBKKEJ_02870, LBKKEJ_02865, LBKKEJ_02840, LBKKEJ_02860, LBKKEJ_02845, LBKKEJ_02885, LBKKEJ_02875, LBKKEJ_02880, LBKKEJ_12235, LBKKEJ_11905, LBKKEJ_00835, LBKKEJ_01830, LBKKEJ_18040, LBKKEJ_10580, LBKKEJ_03190, LBKKEJ_10980, LBKKEJ_09015, LBKKEJ_03860, LBKKEJ_02220, LBKKEJ_00115, LBKKEJ_14830, LBKKEJ_04740, LBKKEJ_15900, LBKKEJ_18030, LBKKEJ_15905, LBKKEJ_18035, LBKKEJ_10010, LBKKEJ_02685, LBKKEJ_18000, LBKKEJ_03355, LBKKEJ_03360, LBKKEJ_09330, LBKKEJ_15490, LBKKEJ_15485, LBKKEJ_09095, LBKKEJ_09100, LBKKEJ_09105, LBKKEJ_15910, LBKKEJ_07400, LBKKEJ_15735, LBKKEJ_09830, LBKKEJ_16790, LBKKEJ_16805, LBKKEJ_16810, LBKKEJ_16820, LBKKEJ_16800, LBKKEJ_16825, LBKKEJ_16815

Subsystem: Transport